A KEGG organism pathway
Organism: Chitinophaga sp. 180180018-2 (Prokaryotes > Bacteria > Bacteroidota > Chitinophaga)
The steps and any description are KEGG's general ones. This genome's genes are matched to them by orthology.
Only part of this genome's gene assignments is listed here.

Interactions and regulation (reference wiring, genes placed by orthology):
* Key: -> activation, -| inhibition, => induced expression, =| repressed expression, --- binding, -+- dissociation, ..> indirect effect, -/- lost interaction, ... state change.
* Molybdate is linked to UNH65_32670 [modF] (relation type not given)
* Lipopolysaccharide is linked to lptB (relation type not given)
* Heme is linked to yxlF (relation type not given)
* Betaine/Choline/L-Proline is linked to UNH65_09140 [opuC] (relation type not given)

Genes:
* yxlF (UNH65_27285): heme exporter protein A [K02193; EC 7.6.2.5]
* UNH65_32670: ABC transporter [K05776]
* UNH65_09140: ABC transmembrane type-1 domain-containing protein [K05845]
* lptB (UNH65_29330): lipopolysaccharide export system ATP-binding protein [K06861; EC 7.5.2.5]
* ftsX (UNH65_27345): cell division transport system permease protein [K09811]

The pathway described above: ABC transporters - Chitinophaga sp. 180180018-2
KEGG pathway chii02010
Class: Environmental Information Processing > Membrane transport

The ATP-binding cassette (ABC) transporters form one of the largest known protein families, and are widespread in bacteria, archaea, and eukaryotes. They couple ATP hydrolysis to active transport of a wide variety of substrates such as ions, sugars, lipids, sterols, peptides, proteins, and drugs. The structure of a prokaryotic ABC transporter usually consists of three components; typically two integral membrane proteins each having six transmembrane segments, two peripheral proteins that bind and hydrolyze ATP, and a periplasmic (or lipoprotein) substrate-binding protein. Many of the genes for the three components form operons as in fact observed in many bacterial and archaeal genomes. On the other hand, in a typical eukaryotic ABC transporter, the membrane spanning protein and the ATP-binding protein are fused, forming a multi-domain protein with the membrane-spanning domain (MSD) and the nucleotide-binding domain (NBD).
